Arginine and proline metabolism in Achromobacter xylosoxidans
Subsystem of KBase model GCF_001457475.1, a genome-scale metabolic model of Achromobacter xylosoxidans. It holds 26 reactions and 44 genes.
The model file names no subsystems; reactions are grouped by the subsystem or pathway that their identifiers have in BiGG, VMH, KEGG or MetaCyc, so a group may be only a fragment of its pathway.

1. 1-Pyrroline-4-hydroxy-2-carboxylate aminohydrolase (decyclizing), EC 3.5.4.22
   NH3 + 2,5-Dioxopentanoate -> H2O + H+ + 1-Pyrroline-4-hydroxy-2-carboxylate  (cytosol)
   Genes: AT699_RS03680 and AT699_RS15015

2. Spermidine acetyltransferase (N8), EC 2.3.1.57
   Acetyl-CoA + Spermidine -> CoA + H+ + N8-Acetylspermidine  (cytosol)
   Genes: AT699_RS11625

3. N2-Acetyl-L-ornithine:2-oxoglutarate aminotransferase, EC 2.6.1.11
   2-Oxoglutarate + N-Acetylornithine <-> L-Glutamate + 2-Acetamido-5-oxopentanoate  (cytosol)
   Genes: AT699_RS00415 and AT699_RS09250

4. ATP:L-glutamate 5-phosphotransferase, EC 2.7.2.11
   ATP + L-Glutamate <-> ADP + L-Glutamyl 5-phosphate  (cytosol)
   Genes: AT699_RS28830

5. L-glutamate-5-semialdehyde:NADP+ 5-oxidoreductase (phosphorylating), EC 1.2.1.41
   NADPH + H+ + L-Glutamyl 5-phosphate -> NADP + Phosphate + L-Glutamate5-semialdehyde  (cytosol)
   Genes: AT699_RS23205

6. L-glutamate 5-semialdehyde dehydratase (spontaneous)
   L-Glutamate5-semialdehyde -> H2O + H+ + 1-Pyrroline-5-carboxylate  (cytosol)

7. Proline dehydrogenase, EC 1.5.99.8
   FAD + L-Proline <-> FADH2 + 1-Pyrroline-5-carboxylate  (cytosol)
   Genes: AT699_RS10710 and AT699_RS19325

8. L-Proline:NADP+ 5-oxidoreductase, EC 1.5.1.2
   NADP + L-Proline <-> NADPH + 2 H+ + 1-Pyrroline-5-carboxylate  (cytosol)
   Genes: AT699_RS13595 and AT699_RS27650

9. L-Proline:NAD+ 5-oxidoreductase, EC 1.5.1.2
   NAD + L-Proline <-> NADH + 2 H+ + 1-Pyrroline-5-carboxylate  (cytosol)
   Genes: AT699_RS13595 and AT699_RS27650

10. L-Glutamate 5-semialdehyde:NAD+ oxidoreductase, EC 1.2.1.88, 1.5.1.12
   H2O + NAD + L-Glutamate5-semialdehyde -> NADH + L-Glutamate + 2 H+  (cytosol)
   Genes: AT699_RS19325

11. Acetyl-CoA:L-glutamate N-acetyltransferase, EC 2.3.1.1
   Acetyl-CoA + L-Glutamate -> CoA + H+ + N-Acetyl-L-glutamate  (cytosol)
   Genes: AT699_RS02860 and AT699_RS09360

12. N2-Acetyl-L-ornithine:L-glutamate N-acetyltransferase, EC 2.3.1.35
   L-Glutamate + N-Acetylornithine <-> Ornithine + N-Acetyl-L-glutamate  (cytosol)
   Genes: AT699_RS02860

13. L-ornithine carboxy-lyase (putrescine-forming), EC 4.1.1.17
   Ornithine + H+ -> CO2 + Putrescine  (cytosol)
   Genes: AT699_RS26790 and AT699_RS20680

14. L-ornithine ammonia-lyase (cyclizing; L-proline-forming), EC 4.3.1.12
   Ornithine -> NH3 + L-Proline  (cytosol)
   Genes: AT699_RS14300 and AT699_RS01335 and AT699_RS19255 and AT699_RS05720

15. proline racemase, EC 5.1.1.4
   L-Proline <-> D-Proline  (cytosol)
   Genes: AT699_RS23390

16. N2-Acetyl-L-ornithine amidohydrolase, EC 3.5.1.14, 3.5.1.16
   H2O + N-Acetylornithine <-> Acetate + Ornithine  (cytosol)
   Genes: AT699_RS07630 and AT699_RS20995 and AT699_RS18000 and AT699_RS07105 and AT699_RS26050

17. Carbamoyl-phosphate:L-ornithine carbamoyltransferase, EC 2.1.3.3
   Ornithine + Carbamoylphosphate -> Phosphate + H+ + Citrulline  (cytosol)
   Genes: AT699_RS09245

18. ATP:N-acetyl-L-glutamate 5-phosphotransferase, EC 2.7.2.8
   ATP + N-Acetyl-L-glutamate <-> ADP + n-acetylglutamyl-phosphate  (cytosol)
   Genes: AT699_RS29230

19. N-acetyl-L-glutamate-5-semialdehyde:NADP+ 5-oxidoreductase (phosphrylating), EC 1.2.1.38
   NADPH + H+ + n-acetylglutamyl-phosphate -> NADP + Phosphate + 2-Acetamido-5-oxopentanoate  (cytosol)
   Genes: AT699_RS14815 and AT699_RS03355

20. 4-Guanidinobutanamide amidohydrolase, EC 3.5.1.4
   H2O + 4-Guanidinobutanamide -> NH3 + 4-Guanidinobutanoate  (cytosol)
   Genes: AT699_RS15780 and AT699_RS01910 and AT699_RS28205

21. L-arginine carboxy-lyase (agmatine-forming), EC 4.1.1.19
   L-Arginine + H+ -> CO2 + Agmatine  (cytosol)
   Genes: AT699_RS26790 and AT699_RS20680

22. L-Arginine amidinohydrolase, EC 3.5.3.1
   H2O + L-Arginine -> Ornithine + Urea  (cytosol)
   Genes: AT699_RS13695

23. trans-4-Hydroxy-L-proline:(acceptor) oxidoreductase, EC 1.5.-.-
   FAD + trans-4-Hydroxy-L-proline <-> FADH2 + 3-Hydroxy-L-1-pyrroline-5-carboxylate  (cytosol)
   Genes: AT699_RS10710 and AT699_RS19325

24. 4-Aminobutyraldehyde:NAD+ oxidoreductase, EC 1.2.1.3
   H2O + NADP + 4-Aminobutanal -> NADPH + 2 H+ + GABA  (cytosol)
   Genes: AT699_RS09590 and AT699_RS01795 and AT699_RS10220 and AT699_RS11600 and AT699_RS30540 and AT699_RS27340

25. 4-aminobutanal:NAD+ 1-oxidoreductase, EC 1.2.1.-, 1.2.1.19, 1.2.1.3
   H2O + NAD + 4-Aminobutanal -> NADH + 2 H+ + GABA  (cytosol)
   Genes: AT699_RS01795 and AT699_RS09590 and AT699_RS30540 and AT699_RS10220 and AT699_RS11600 and AT699_RS27340

26. Urea-1-carboxylate amidohydrolase, EC 3.5.1.54
   H2O + 3 H+ + Allophanate -> 2 CO2 + 2 NH3  (cytosol)
   Genes: AT699_RS24985 or (AT699_RS02405 and AT699_RS01065 and AT699_RS02410 and AT699_RS01070)

Genes: AT699_RS28830, AT699_RS02860, AT699_RS09360, AT699_RS26790, AT699_RS20680, AT699_RS03680, AT699_RS15015, AT699_RS11625, AT699_RS14300, AT699_RS01335, AT699_RS19255, AT699_RS05720, AT699_RS10710, AT699_RS19325, AT699_RS00415, AT699_RS09250, AT699_RS15780, AT699_RS01910, AT699_RS28205, AT699_RS29230, AT699_RS13695, AT699_RS13595, AT699_RS27650, AT699_RS07630, AT699_RS20995, AT699_RS18000, AT699_RS07105, AT699_RS26050, AT699_RS09590, AT699_RS01795, AT699_RS10220, AT699_RS11600, AT699_RS30540, AT699_RS27340, AT699_RS23205, AT699_RS14815, AT699_RS03355, AT699_RS24985, AT699_RS02405, AT699_RS01065, AT699_RS02410, AT699_RS01070, AT699_RS09245, AT699_RS23390